One subsystem of AGORA2 Escherichia coli KTE7, a genome-scale metabolic model of Escherichia coli KTE7, version 2.01: 4 reactions and 9 genes.

reaction | equation | compartment | EC | gene rule | PMID
geranyl-diphosphate diphosphate-lyase [(3R)-linalool-forming] | Geranyl diphosphate + H2O ⇌ (3R)-Linalool + Diphosphate | cytosol | - | WP_001295939.1 or WAW_RS17475 | -
geranial:NAD+ oxidoreductase | H2O + NAD+ + trans-Citral ⇌ Geranic acid + 2 H+ + NADH | cytosol | - | WP_000799949.1 or WAW_RS03010 or WP_001289178.1 | -
3-hydroxy-5-methylhex-4-enoyl-CoA:NAD+ oxidoreductase | 3-Hydroxy-5-methylhex-4-enoyl-CoA + NAD+ ⇌ 5-Methyl-3-oxo-4-hexenoyl-CoA + H+ + NADH | cytosol | - | WAW_RS00890 or WAW_RS09270 | -
3-hydroxy-3-(4-methylpent-3-en-1-yl)glutaryl-CoA acetate-lyase | 3-Hydroxy-3-(4-methylpent-3-en-1-yl)glutaryl-CoA ⇌ 7-Methyl-3-oxo-6-octenoyl-CoA + Acetate | cytosol | - | WP_000224714.1 or WAW_RS04060 | -

Subsystem: Geraniol degradation